Fischerella-sp-NIES-3754 (paromita98/RECONSTRUCTION-OF-GENOME-SCALE-METABOLIC-MODEL): palmitate biosynthesis I (type I fatty acid synthase)
Organism: an organism or community that the file does not name
40 reactions and 15 genes.

1. Butyryl-[acyl-carrier protein]:malonyl-CoA C-acyltransferase(decarboxylating, oxoacyl- and enoyl-reducing), EC 1.3.1.9
   H+ + NADH + But-2-enoyl-[acyl-carrier protein] → NAD + Butyryl-ACP  (cytosol)
   Genes: NZ_AP017305_1_5526272_5525502
   KEGG R04429; MetaNetX MNXR108883

2. butyryl-[acyl-carrier protein]:malonyl-[acyl-carrier-protein] C-acyltransferase (decarboxylating), EC 2.3.1.179, 2.3.1.41
   H+ + Butyryl-ACP + Malonyl-acyl-carrierprotein- → CO2 + 3-Oxohexanoyl-[acp] + ACP  (cytosol)
   Genes: NZ_AP017305_1_3548703_3549665 or NZ_AP017305_1_521563_522789
   KEGG R04952; MetaNetX MNXR109245

3. (3R)-3-Hydroxyhexanoyl-[acyl-carrier-protein]:NADP+ oxidoreductase, EC 1.1.1.100
   NADP + D-3-Hydroxyhexanoyl-[acp] ⇌ H+ + NADPH + 3-Oxohexanoyl-[acp]  (cytosol)
   Genes: NZ_AP017305_1_1519689_1518958
   KEGG R04953; MetaNetX MNXR94952

4. acetyl-CoA:[acyl-carrier-protein] S-acetyltransferase, EC 2.3.1.38
   Acetyl-CoA + ACP ⇌ CoA + Acetyl-ACP  (cytosol)
   Genes: (NZ_AP017305_1_2100580_2103834 or NZ_AP017305_1_2109265_2112561 or NZ_AP017305_1_2126984_2130127 or NZ_AP017305_1_2147716_2151312) and NZ_AP017305_1_2114000_2120422
   KEGG R01624; MetaNetX MNXR95376

5. Acyl-[acyl-carrier-protein]:malonyl-[acyl-carrier-protein] C-acyltransferase (decarboxylating), EC 2.3.1.179, 2.3.1.41
   H+ + Malonyl-acyl-carrierprotein- + Acetyl-ACP → CO2 + Acetoacetyl-ACP + ACP  (cytosol)
   Genes: NZ_AP017305_1_3548703_3549665 or NZ_AP017305_1_521563_522789
   KEGG R04355; MetaNetX MNXR100912

6. (3R)-3-Hydroxybutanoyl-[acyl-carrier protein]:NADP+ oxidoreductase, EC 1.1.1.100
   NADP + (R)-3-Hydroxybutanoyl-[acyl-carrier protein] ⇌ H+ + NADPH + Acetoacetyl-ACP  (cytosol)
   Genes: NZ_AP017305_1_1519689_1518958
   KEGG R04533; MetaNetX MNXR94951

7. Malonyl-CoA:[acyl-carrier-protein] S-malonyltransferase, EC 2.3.1.39
   Malonyl-CoA + ACP → CoA + Malonyl-acyl-carrierprotein-  (cytosol)
   KEGG R01626; MetaNetX MNXR101421

8. Octanoyl-[acyl-carrier protein]:malonyl-[acyl-carrier-protein] C-acyltransferase (decarboxylating), EC 2.3.1.179, 2.3.1.41
   H+ + Octanoyl-ACP + Malonyl-acyl-carrierprotein- → CO2 + 3-oxodecanoyl-acp + ACP  (cytosol)
   Genes: NZ_AP017305_1_3548703_3549665 or NZ_AP017305_1_521563_522789
   KEGG R04960; MetaNetX MNXR109251

9. (3R)-3-Hydroxydecanoyl-[acyl-carrier-protein]:NADP+ oxidoreductase, EC 1.1.1.100
   H+ + NADPH + 3-oxodecanoyl-acp → NADP + (R)-3-Hydroxydecanoyl-[acyl-carrier protein]  (cytosol)
   Genes: NZ_AP017305_1_1519689_1518958
   KEGG R04534; MetaNetX MNXR94941

10. (3R)-3-Hydroxybutanoyl-[acyl-carrier-protein] hydro-lyase, EC 4.2.1.59, 4.2.1.58, 4.2.1.60, 4.2.1.61
   (R)-3-Hydroxydecanoyl-[acyl-carrier protein] ⇌ H2O + (2E)-Decenoyl-[acp]  (cytosol)
   KEGG R04535; MetaNetX MNXR94876

11. Decanoyl-[acyl-carrier protein]:malonyl-CoA C-acyltransferase(decarboxylating, oxoacyl- and enoyl-reducing), EC 1.3.1.9
   H+ + NADH + (2E)-Decenoyl-[acp] → NAD + Decanoyl-ACP  (cytosol)
   Genes: NZ_AP017305_1_5526272_5525502
   KEGG R04961; MetaNetX MNXR109252

12. Decanoyl-[acyl-carrier protein]:malonyl-[acyl-carrier-protein] C-acyltransferase (decarboxylating), EC 2.3.1.179, 2.3.1.41
   H+ + Decanoyl-ACP + Malonyl-acyl-carrierprotein- → CO2 + 3-oxododecanoyl-acp + ACP  (cytosol)
   Genes: NZ_AP017305_1_3548703_3549665 or NZ_AP017305_1_521563_522789
   KEGG R04963; MetaNetX MNXR109254

13. (3R)-3-Hydroxydodecanoyl-[acyl-carrier-protein]:NADP+ oxidoreductase, EC 1.1.1.100
   NADP + D-3-Hydroxydodecanoyl-[acp] ⇌ H+ + NADPH + 3-oxododecanoyl-acp  (cytosol)
   Genes: NZ_AP017305_1_1519689_1518958
   KEGG R04964; MetaNetX MNXR94942

14. fatty-acyl-ACP hydrolase, EC 3.1.2.14
   H2O + Decanoyl-ACP → H+ + ACP + Decanoate  (cytosol)
   KEGG R08158; MetaNetX MNXR111735

15. Decanoyl-[acyl-carrier protein]:malonyl-CoA C-acyltransferase(decarboxylating, oxoacyl- and enoyl-reducing and thioester-hydrolysing), EC 1.3.1.39, 1.3.1.10
   H+ + NADPH + (2E)-Decenoyl-[acp] → NADP + Decanoyl-ACP  (cytosol)
   Genes: NZ_AP017305_1_5526281_5525523
   KEGG R04962; MetaNetX MNXR109253

16. Tetradecanoyl-[acyl-carrier protein]:malonyl-[acyl-carrier-protein] C-acyltransferase (decarboxylating), EC 2.3.1.179, 2.3.1.41
   H+ + Myristoyl-ACP + Malonyl-acyl-carrierprotein- → CO2 + 3-oxohexadecanoyl-acp + ACP  (cytosol)
   Genes: NZ_AP017305_1_3548703_3549665 or NZ_AP017305_1_521563_522789
   KEGG R04968; MetaNetX MNXR109257

17. (3R)-3-Hydroxypalmitoyl-[acyl-carrier-protein]:NADP+ oxidoreductase, EC 1.1.1.100
   NADP + R-3-hydroxypalmitoyl-acyl-carrierprotein- ⇌ H+ + NADPH + 3-oxohexadecanoyl-acp  (cytosol)
   Genes: NZ_AP017305_1_1519689_1518958
   KEGG R04543; MetaNetX MNXR94946

18. dodecanoyl-[acyl-carrier-protein]:malonyl-[acyl-carrier-protein] C-acyltransferase (decarboxylating), EC 2.3.1.179, 2.3.1.41
   H+ + Dodecanoyl-ACP + Malonyl-acyl-carrierprotein- → CO2 + 3-oxotetradecanoyl-acp + ACP  (cytosol)
   Genes: NZ_AP017305_1_3548703_3549665 or NZ_AP017305_1_521563_522789
   KEGG R04726; MetaNetX MNXR109082

19. (3R)-3-Hydroxytetradecanoyl-[acyl-carrier-protein]:NADP+ oxidoreductase, EC 1.1.1.100
   NADP + HMA ⇌ H+ + NADPH + 3-oxotetradecanoyl-acp  (cytosol)
   Genes: NZ_AP017305_1_1519689_1518958
   KEGG R04566; MetaNetX MNXR94944

20. hexanoyl-[acyl-carrier protein]:malonyl-[acyl-carrier-protein] C-acyltransferase (decarboxylating), EC 2.3.1.179, 2.3.1.41
   H+ + Hexanoyl-ACP + Malonyl-acyl-carrierprotein- → CO2 + 3-oxooctanoyl-acp + ACP  (cytosol)
   Genes: NZ_AP017305_1_3548703_3549665 or NZ_AP017305_1_521563_522789
   KEGG R04957; MetaNetX MNXR109248

21. (3R)-3-Hydroxyoctanoyl-[acyl-carrier-protein]:NADP+ oxidoreductase, EC 1.1.1.100
   NADP + (R)-3-Hydroxyoctanoyl-[acyl-carrier protein] ⇌ H+ + NADPH + 3-oxooctanoyl-acp  (cytosol)
   Genes: NZ_AP017305_1_1519689_1518958
   KEGG R04536; MetaNetX MNXR94953

22. Dodecanoyl-[acyl-carrier protein]:malonyl-CoA C-acyltransferase(decarboxylating, oxoacyl- and enoyl-reducing), EC 1.3.1.9
   H+ + NADH + (2E)-Dodecenoyl-[acp] → NAD + Dodecanoyl-ACP  (cytosol)
   Genes: NZ_AP017305_1_5526272_5525502
   KEGG R04724; MetaNetX MNXR109080

23. Dodecanoyl-[acyl-carrier-protein] hydrolase, EC 3.1.2.21
   H2O + Dodecanoyl-ACP → H+ + ACP + ddca  (cytosol)
   Genes: NZ_AP017305_1_312287_314530 or NZ_AP017305_1_3843273_3845672 or NZ_AP017305_1_404205_401965 or NZ_AP017305_1_4783329_4780885 or NZ_AP017305_1_504174_506792
   KEGG R04014; MetaNetX MNXR108591

24. (3R)-3-Hydroxybutanoyl-[acyl-carrier-protein] hydro-lyase, EC 4.2.1.59, 4.2.1.58, 4.2.1.60, 4.2.1.61
   D-3-Hydroxyhexanoyl-[acp] ⇌ H2O + (2E)-Hexenoyl-[acp]  (cytosol)
   KEGG R04954; MetaNetX MNXR94887

25. Hexanoyl-[acyl-carrier protein]:malonyl-CoA C-acyltransferase(decarboxylating, oxoacyl- and enoyl-reducing), EC 1.3.1.9
   H+ + NADH + (2E)-Hexenoyl-[acp] → NAD + Hexanoyl-ACP  (cytosol)
   Genes: NZ_AP017305_1_5526272_5525502
   KEGG R04955; MetaNetX MNXR109246

26. Hexanoyl-[acyl-carrier protein]:oxoacyl- and enoyl-reducing and thioester-hydrolysing), EC 1.3.1.39, 1.3.1.10
   H+ + NADPH + (2E)-Hexenoyl-[acp] → NADP + Hexanoyl-ACP  (cytosol)
   Genes: NZ_AP017305_1_5526281_5525523
   KEGG R04956; MetaNetX MNXR109247

27. (3R)-3-Hydroxypalmitoyl-[acyl-carrier-protein] hydro-lyase, EC 4.2.1.59, 4.2.1.58, 4.2.1.60, 4.2.1.61
   R-3-hydroxypalmitoyl-acyl-carrierprotein- ⇌ H2O + (2E)-Hexadecenoyl-[acp]  (cytosol)
   KEGG R04544; MetaNetX MNXR94881

28. Hexadecanoyl-[acyl-carrier protein]:malonyl-CoA C-acyltransferase(decarboxylating, oxoacyl- and enoyl-reducing), EC 1.3.1.9
   H+ + NADH + (2E)-Hexadecenoyl-[acp] → NAD + hexadecanoyl-acp  (cytosol)
   Genes: NZ_AP017305_1_5526272_5525502
   KEGG R04969; MetaNetX MNXR109258

29. Hexadecanoyl-[acyl-carrier protein:malonyl-CoA C-acyltransferase(decarboxylating, oxoacyl- and enoyl-reducing and thioester-hydrolysing), EC 1.3.1.39, 1.3.1.10
   H+ + NADPH + (2E)-Hexadecenoyl-[acp] → NADP + hexadecanoyl-acp  (cytosol)
   Genes: NZ_AP017305_1_5526281_5525523
   KEGG R04970; MetaNetX MNXR109259

30. (3R)-3-Hydroxybutanoyl-[acyl-carrier-protein] hydro-lyase, EC 4.2.1.59, 4.2.1.58, 4.2.1.60, 4.2.1.61
   (R)-3-Hydroxyoctanoyl-[acyl-carrier protein] → H2O + (2E)-Octenoyl-[acp]  (cytosol)
   KEGG R04537; MetaNetX MNXR94888

31. Octanoyl-[acyl-carrier protein]:malonyl-CoA C-acyltransferase(decarboxylating, oxoacyl- and enoyl-reducing), EC 1.3.1.9
   H+ + NADH + (2E)-Octenoyl-[acp] → NAD + Octanoyl-ACP  (cytosol)
   Genes: NZ_AP017305_1_5526272_5525502
   KEGG R04958; MetaNetX MNXR109249

32. fatty-acyl-ACP hydrolase, EC 3.1.2.14
   H2O + Octanoyl-ACP → H+ + ACP + octanoate  (cytosol)
   KEGG R08157; MetaNetX MNXR111734

33. Octanoyl-[acyl-carrier protein]:malonyl-CoA C-acyltransferase(decarboxylating, oxoacyl- and enoyl-reducing and thioester-hydrolysing), EC 1.3.1.39, 1.3.1.10
   H+ + NADPH + (2E)-Octenoyl-[acp] → NADP + Octanoyl-ACP  (cytosol)
   Genes: NZ_AP017305_1_5526281_5525523
   KEGG R04959; MetaNetX MNXR109250

34. (3R)-3-Hydroxypalmitoyl-[acyl-carrier-protein] hydro-lyase, EC 4.2.1.59, 4.2.1.58, 4.2.1.60, 4.2.1.61
   HMA ⇌ H2O + (2E)-Tetradecenoyl-[acp]  (cytosol)
   KEGG R04568; MetaNetX MNXR94879

35. Tetradecanoyl-[acyl-carrier protein]:malonyl-CoA C-acyltransferase(decarboxylating, oxoacyl- and enoyl-reducing), EC 1.3.1.9
   H+ + NADH + (2E)-Tetradecenoyl-[acp] → NAD + Myristoyl-ACP  (cytosol)
   Genes: NZ_AP017305_1_5526272_5525502
   KEGG R04966; MetaNetX MNXR109255

36. fatty-acyl-ACP hydrolase, EC 3.1.2.14
   H2O + Myristoyl-ACP → H+ + ACP + Myristic acid  (cytosol)
   KEGG R08159; MetaNetX MNXR111736

37. Tetradecanoyl-[acyl-carrier protein]:malonyl-CoA C-acyltransferase(decarboxylating, oxoacyl- and enoyl-reducing and thioester-hydrolysing), EC 1.3.1.39, 1.3.1.10
   H+ + NADPH + (2E)-Tetradecenoyl-[acp] → NADP + Myristoyl-ACP  (cytosol)
   Genes: NZ_AP017305_1_5526281_5525523
   KEGG R04967; MetaNetX MNXR109256

38. Dodecanoyl-[acyl-carrier protein]: malonyl-CoA C-acyltransferase(decarboxylating, oxoacyl- and enoyl-reducing and thioester-hydrolysing), EC 1.3.1.39, 1.3.1.10
   H+ + NADPH + (2E)-Dodecenoyl-[acp] → NADP + Dodecanoyl-ACP  (cytosol)
   Genes: NZ_AP017305_1_5526281_5525523
   KEGG R04725; MetaNetX MNXR109081

39. fatty-acyl-ACP hydrolase, EC 3.1.2.14
   H2O + Octadecanoyl-ACP → H+ + ACP + ocdca  (cytosol)

40. RXN-9548, EC 3.1.2.14
   H2O + Stearoyl-[acyl-carrier protein] → H+ + ACP + ocdca  (cytosol)

Genes: NZ_AP017305_1_5526272_5525502, NZ_AP017305_1_1519689_1518958, NZ_AP017305_1_3548703_3549665, NZ_AP017305_1_521563_522789, NZ_AP017305_1_2100580_2103834, NZ_AP017305_1_2109265_2112561, NZ_AP017305_1_2126984_2130127, NZ_AP017305_1_2147716_2151312, NZ_AP017305_1_2114000_2120422, NZ_AP017305_1_5526281_5525523, NZ_AP017305_1_312287_314530, NZ_AP017305_1_3843273_3845672, NZ_AP017305_1_404205_401965, NZ_AP017305_1_4783329_4780885, NZ_AP017305_1_504174_506792